Threonine and Lysine Metabolism in an organism or community that the file does not name
Subsystem of SRR9205911.asm1 (Gibbons-Lab/2021_microbiome_course_data), a genome-scale metabolic model of an organism or community that the file does not name. It holds 16 reactions and 21 genes.
The model file names no subsystems; reactions are grouped by the subsystem or pathway that their identifiers have in BiGG, VMH, KEGG or MetaCyc, so a group may be only a fragment of its pathway.

1. Aspartate kinase (ASPK), EC 2.7.2.4
   L-Aspartate + ATP <=> 4-Phospho-L-aspartate + ADP  (cytosol)
   Genes: k141_55_127 or k141_57_410

2. Aspartate-semialdehyde dehydrogenase (ASAD), EC 1.2.1.11
   L-Aspartate 4-semialdehyde + Nicotinamide adenine dinucleotide phosphate + Phosphate <=> 4-Phospho-L-aspartate + H+ + Nicotinamide adenine dinucleotide phosphate - reduced  (cytosol)
   Genes: k141_57_421

3. L-allo-threonine dehydrogenase (ATHRDHr), EC 1.1.1.381
   L-Allo-threonine + Nicotinamide adenine dinucleotide phosphate <=> L-2-Amino-3-oxobutanoate + H+ + Nicotinamide adenine dinucleotide phosphate - reduced  (cytosol)
   Genes: k141_52_64

4. Homoserine dehydrogenase (NADPH) (HSDy), EC 1.1.1.3
   L-Homoserine + Nicotinamide adenine dinucleotide phosphate <=> L-Aspartate 4-semialdehyde + H+ + Nicotinamide adenine dinucleotide phosphate - reduced  (cytosol)
   Genes: k141_55_127 or k141_57_410

5. Dihydrodipicolinate synthase (DHDPS)
   L-Aspartate 4-semialdehyde + Pyruvate => 2,3-Dihydrodipicolinate + 2 H2O + H+  (cytosol)
   Genes: k141_43_161

6. Dihydrodipicolinate reductase (NADPH) (DHDPRy), EC 1.3.1.26
   2,3-Dihydrodipicolinate + H+ + Nicotinamide adenine dinucleotide phosphate - reduced => Nicotinamide adenine dinucleotide phosphate + 2,3,4,5-Tetrahydrodipicolinate  (cytosol)
   Genes: k141_55_176

7. Tetrahydrodipicolinate succinylase (THDPS), EC 2.3.1.117
   H2O + Succinyl-CoA + 2,3,4,5-Tetrahydrodipicolinate => Coenzyme A + N-Succinyl-2-L-amino-6-oxoheptanedioate  (cytosol)
   Genes: k141_49_18 or k141_57_408

8. Succinyldiaminopimelate transaminase (SDPTA), EC 2.6.1.17
   2-Oxoglutarate + N-Succinyl-LL-2,6-diaminoheptanedioate <=> L-Glutamate + N-Succinyl-2-L-amino-6-oxoheptanedioate  (cytosol)
   Genes: k141_43_30 or k141_49_40 or k141_52_146 or k141_55_159 or k141_57_134

9. Homoserine kinase (HSK), EC 2.7.1.39
   ATP + L-Homoserine => ADP + H+ + O-Phospho-L-homoserine  (cytosol)
   Genes: k141_73_32

10. Threonine synthase (THRS), EC 4.2.3.1
   H2O + O-Phospho-L-homoserine => Phosphate + L-Threonine  (cytosol)
   Genes: k141_49_11 or k141_73_33

11. Threonine aldolase (THRA), EC 4.1.2.48, 4.1.2.5
   L-Threonine => Acetaldehyde + Glycine  (cytosol)
   Genes: k141_49_58

12. Phospho-L-threonine phosphatase (periplasmic) (PTHRpp), EC 3.1.3
   H2O + L-Threonine O-3-phosphate => Phosphate + L-Threonine  (periplasm)
   Genes: k141_9_44

13. Succinyl-diaminopimelate desuccinylase (SDPDS), EC 3.5.1.18
   H2O + N-Succinyl-LL-2,6-diaminoheptanedioate => LL-2,6-Diaminoheptanedioate + Succinate  (cytosol)
   Genes: k141_55_20

14. Diaminopimelate epimerase (DAPE), EC 5.1.1.7
   LL-2,6-Diaminoheptanedioate <=> Meso-2,6-Diaminoheptanedioate  (cytosol)
   Genes: k141_47_8

15. Diaminopimelate decarboxylase (DAPDC), EC 4.1.1.20
   Meso-2,6-Diaminoheptanedioate + H+ => CO2 + L-Lysine  (cytosol)
   Genes: k141_55_70

16. L-allo-Threonine Aldolase (THRA2)
   L-Allo-threonine => Acetaldehyde + Glycine  (cytosol)
   Genes: k141_49_58